A KEGG organism pathway
Organism: Listeria monocytogenes Lm60 (serotype 1/2a) (Prokaryotes > Bacteria > Bacilli > Listeria)
Genes are placed on KEGG's reference pathway by orthology. The organism may not use every step.

## Reactions
1D-myo-Inositol 3-phosphate => myo-Inositol. 1D-myo-Inositol 3-phosphate + H2O <=> myo-Inositol + Orthophosphate (R01187, EC 3.1.3.25). Catalysed by myo-inositol-1(or 4)-monophosphatase: IJ09_04960.
1-Phosphatidyl-D-myo-inositol => Inositol 1-phosphate. 1-Phosphatidyl-D-myo-inositol + H2O <=> Inositol 1-phosphate + 1,2-Diacyl-sn-glycerol (R03332, EC 3.1.4.3). Catalysed by phospholipase C: IJ09_09340.
Inositol 1-phosphate => myo-Inositol. Inositol 1-phosphate + H2O <=> myo-Inositol + Orthophosphate (R01185, EC 3.1.3.25). Catalysed by myo-inositol-1(or 4)-monophosphatase: IJ09_04960.
myo-Inositol 4-phosphate => myo-Inositol. myo-Inositol 4-phosphate + H2O <=> myo-Inositol + Orthophosphate (R01186, EC 3.1.3.25). Catalysed by myo-inositol-1(or 4)-monophosphatase: IJ09_04960.

This pathway is Inositol phosphate metabolism - Listeria monocytogenes Lm60 (serotype 1/2a).
KEGG pathway lmom00562
Class: Metabolism > Carbohydrate metabolism
